Folate Metabolism in Homo sapiens
Subsystem of Empty model structure (qLSLab/integrate), a genome-scale metabolic model of Homo sapiens. It holds 13 reactions and 9 genes.
The model file names no subsystems; reactions are grouped by the subsystem or pathway that their identifiers have in BiGG, VMH, KEGG or MetaCyc, so a group may be only a fragment of its pathway.

1. DHFRL1 DHFR 5 (r0514), EC 1.5.1.3
   folatem + NADPHm -> dihydrofolatem + NADPm  (mitochondrium)
   Genes: DHFR

2. DHFRL1 DHFR 6 (DHFRim), EC 1.5.1.3
   dihydrofolatem + Hm + NADPHm -> NADPm + THFm  (mitochondrium)
   Genes: DHFR

3. mMTHFD1 (FTHFLmi), EC 6.3.4.3
   ATPm + formatem + THFm -> 10formylTHFm + ADPm + Pim  (mitochondrium)
   Genes: MTHFD1 or MTHFD1L

4. mMTHFD2 (MTHFCm), EC 1.5.1.15, 3.5.4.9
   10formylTHFm + Hm -> H2Om + 5_10methenylTHFm  (mitochondrium)
   Genes: MTHFD2

5. mMTHFD3 (MTHFDm), EC 1.5.1.5
   5_10methenylTHFm + NADPHm -> 5_10methyleneTHFm + NADPm  (mitochondrium)
   Genes: MTHFD2 or MTHFD1

6. MTHFR (MTHFR3), EC 1.5.1.20
   2 Hc + 5_10methyleneTHFc + NADPHc -> 5methylTHFc + NADPc  (cytosol)
   Genes: MTHFR

7. cMTHFD2 (FTHFDH), EC 1.5.1.6
   10formylTHFc + H2Oc + NADPc -> CO2c + Hc + NADPHc + THFc  (cytosol)
   Genes: ALDH1L2 or ALDH1L1

8. cMTHFD3 (MTHFC), EC 1.5.1.15, 3.5.4.9
   10formylTHFc + Hc <-> H2Oc + 5_10methenylTHFc  (cytosol)
   Genes: MTHFD1

9. cMTHFD4 (MTHFD), EC 1.5.1.5
   5_10methenylTHFc + NADPHc -> 5_10methyleneTHFc + NADPc  (cytosol)
   Genes: MTHFD1 or MTHFR

10. cMTHFD5 (MTHFD2i), EC 1.5.1.15
   5_10methenylTHFc + NADHc <-> 5_10methyleneTHFc + NADc  (cytosol)
   Genes: MTHFD2 or MTHFD2L

11. Formimidoyltransferase cyclodeaminase reversible (FTCD), EC 4.3.1.4
   5forthfc + 2 Hc -> 5_10methenylTHFc + NH3c  (cytosol)
   Genes: FTCD

12. cDHFR1 (FOLR2), EC 1.5.1.3
   folatec + NADPHc -> dihydrofolatec + NADPc  (cytosol)
   Genes: DHFR

13. cMTHFD1 (FTHFLi), EC 6.3.4.3
   ATPc + formatec + THFc -> 10formylTHFc + ADPc + Pic  (cytosol)
   Genes: MTHFD1